Pathway: Biosynthesis of amino acids - Candidatus Ornithobacterium hominis
KEGG pathway ohm01230
Organism: Candidatus Ornithobacterium hominis (Prokaryotes > Bacteria > Bacteroidota > Ornithobacterium)
The steps and any description are KEGG's general ones. This genome's genes are matched to them by orthology.
Only part of this genome's gene assignments is listed here.
Class: Pathway map

## Glycolysis, core module involving three-carbon compounds (module M00002, complete in this genome)
Step 1: Glycerone phosphate <=> D-Glyceraldehyde 3-phosphate. D-Glyceraldehyde 3-phosphate <=> Glycerone phosphate (R01015, EC 5.3.1.1). Catalysed by triosephosphate isomerase (TIM): tpiA (MSHRCOH1_06170).
Step 2: D-Glyceraldehyde 3-phosphate <=> 3-Phospho-D-glyceroyl phosphate. D-Glyceraldehyde 3-phosphate + Orthophosphate + NAD+ <=> 3-Phospho-D-glyceroyl phosphate + NADH + H+ (R01061, EC 1.2.1.12). Catalysed by glyceraldehyde 3-phosphate dehydrogenase (phosphorylating): gap (MSHRCOH1_04515).
Step 3: 3-Phospho-D-glyceroyl phosphate <=> 3-Phospho-D-glycerate. Reaction R01512.
Step 4: 3-Phospho-D-glycerate <=> 2-Phospho-D-glycerate. 2-Phospho-D-glycerate <=> 3-Phospho-D-glycerate (R01518, EC 5.4.2.12). Catalysed by 2,3-bisphosphoglycerate-independent phosphoglycerate mutase: gpmI (MSHRCOH1_03255).
Step 5: 2-Phospho-D-glycerate <=> Phosphoenolpyruvate. 2-Phospho-D-glycerate <=> Phosphoenolpyruvate + H2O (R00658, EC 4.2.1.11). Catalysed by enolase 1/2/3: eno (MSHRCOH1_07360).
Step 6: Phosphoenolpyruvate => Pyruvate. ATP + Pyruvate <=> ADP + Phosphoenolpyruvate (R00200, EC 2.7.1.40). Catalysed by pyruvate kinase: pyk (MSHRCOH1_02395).

## Pentose phosphate pathway, non-oxidative phase, fructose-6P => ribose-5P (module M00007, complete in this genome)
Step 1: D-Fructose 6-phosphate + D-Glyceraldehyde 3-phosphate <=> D-Erythrose 4-phosphate + D-Xylulose 5-phosphate. Reaction R01067.
Step 2: D-Erythrose 4-phosphate + D-Fructose 6-phosphate <=> Sedoheptulose 7-phosphate + D-Glyceraldehyde 3-phosphate. Sedoheptulose 7-phosphate + D-Glyceraldehyde 3-phosphate <=> D-Erythrose 4-phosphate + D-Fructose 6-phosphate (R08575, EC 2.2.1.2). Catalysed by transaldolase: fsa (MSHRCOH1_07055).
Step 3: Sedoheptulose 7-phosphate + D-Glyceraldehyde 3-phosphate <=> D-Ribose 5-phosphate + D-Xylulose 5-phosphate. Reaction R01641.
Step 4: D-Xylulose 5-phosphate <=> D-Ribulose 5-phosphate. D-Ribulose 5-phosphate <=> D-Xylulose 5-phosphate (R01529, EC 5.1.3.1). Catalysed by ribulose-phosphate 3-epimerase: rpe (MSHRCOH1_08525).
Step 5: D-Ribulose 5-phosphate <=> D-Ribose 5-phosphate. D-Ribose 5-phosphate <=> D-Ribulose 5-phosphate (R01056, EC 5.3.1.6). Catalysed by ribose 5-phosphate isomerase B: rpiB (MSHRCOH1_00085).

## Cysteine biosynthesis, serine => cysteine (module M00021, complete in this genome)
Step 1: L-Serine => O-Acetyl-L-serine. L-Serine + Acetyl-CoA <=> O-Acetyl-L-serine + CoA (R00586, EC 2.3.1.30). Catalysed by serine O-acetyltransferase: MSHRCOH1_08695.
Step 2: O-Acetyl-L-serine + Hydrogen sulfide => L-Cysteine. O-Acetyl-L-serine + Hydrogen sulfide <=> L-Cysteine + Acetate (R00897, EC 2.5.1.47). Catalysed by cysteine synthase: cysK (MSHRCOH1_02120).

## Citrate cycle, first carbon oxidation, oxaloacetate => 2-oxoglutarate (module M00010, complete in this genome)
Step 1: Oxaloacetate + Acetyl-CoA => Citrate. Citrate + CoA <=> Acetyl-CoA + H2O + Oxaloacetate (R00351, EC 2.3.3.1). Catalysed by citrate synthase: MSHRCOH1_07355.
Step 2: Citrate => Isocitrate. Reaction R01325 then R01900 or R01324.
Step 3: Isocitrate => 2-Oxoglutarate. Isocitrate + NADP+ <=> Oxalosuccinate + NADPH + H+ (R01899, EC 1.1.1.42). Catalysed by isocitrate dehydrogenase: MSHRCOH1_05400. Then: Oxalosuccinate <=> 2-Oxoglutarate + CO2 (R00268, EC 1.1.1.42). Catalysed by isocitrate dehydrogenase: MSHRCOH1_05400. Alternatively: Isocitrate + NADP+ <=> 2-Oxoglutarate + CO2 + NADPH + H+ (R00267, EC 1.1.1.42). Catalysed by isocitrate dehydrogenase: MSHRCOH1_05400.

## Methionine biosynthesis, aspartate => homoserine => methionine (module M00017, partly present)
Step 1: L-Aspartate => 4-Phospho-L-aspartate. ATP + L-Aspartate <=> ADP + 4-Phospho-L-aspartate (R00480, EC 2.7.2.4). Catalysed by bifunctional aspartokinase / homoserine dehydrogenase 1: thrA (MSHRCOH1_04455).
Step 2: 4-Phospho-L-aspartate => L-Aspartate 4-semialdehyde. Reaction R02291.
Step 3: L-Aspartate 4-semialdehyde => L-Homoserine. L-Homoserine + NAD+ <=> L-Aspartate 4-semialdehyde + NADH + H+ (R01773, EC 1.1.1.3). Catalysed by bifunctional aspartokinase / homoserine dehydrogenase 1: thrA. Alternatively: L-Homoserine + NADP+ <=> L-Aspartate 4-semialdehyde + NADPH + H+ (R01775, EC 1.1.1.3). Catalysed by bifunctional aspartokinase / homoserine dehydrogenase 1: thrA.
Step 4: L-Homoserine => O-Succinyl-L-homoserine. Reaction R01777.
Step 5: O-Succinyl-L-homoserine => L-Cystathionine. O-Succinyl-L-homoserine + L-Cysteine <=> L-Cystathionine + Succinate (R03260, EC 2.5.1.48). Catalysed by cystathionine gamma-synthase: MSHRCOH1_00650.
Step 6: From the product of step 3: L-Homoserine => O-Phospho-L-homoserine. Reaction R01771.
Step 7: O-Phospho-L-homoserine => L-Cystathionine. Reaction R13363.
Step 8: L-Cystathionine => L-Homocysteine. L-Cystathionine + H2O <=> L-Homocysteine + Ammonia + Pyruvate (R01286, EC 4.4.1.13). Catalysed by cysteine-S-conjugate beta-lyase: patB (MSHRCOH1_05395).
Step 9: L-Homocysteine => L-Methionine. 5-Methyltetrahydropteroyltri-L-glutamate + L-Homocysteine <=> Tetrahydropteroyltri-L-glutamate + L-Methionine (R04405, EC 2.1.1.14). Catalysed by 5-methyltetrahydropteroyltriglutamate--homocysteine methyltransferase: metE (MSHRCOH1_07285).

## Lysine biosynthesis, DAP aminotransferase pathway, aspartate => lysine (module M00527, partly present)
Step 1: L-Aspartate => 4-Phospho-L-aspartate. Reaction R00480 (thrA), as in step 1 of module M00017.
Step 2: 4-Phospho-L-aspartate => L-Aspartate 4-semialdehyde. Reaction R02291.
Step 3: L-Aspartate 4-semialdehyde => (2S,4S)-4-Hydroxy-2,3,4,5-tetrahydrodipicolinate. L-Aspartate 4-semialdehyde + Pyruvate <=> (2S,4S)-4-Hydroxy-2,3,4,5-tetrahydrodipicolinate + H2O (R10147, EC 4.3.3.7). Catalysed by 4-hydroxy-tetrahydrodipicolinate synthase: dapA (MSHRCOH1_04945).
Step 4: (2S,4S)-4-Hydroxy-2,3,4,5-tetrahydrodipicolinate => 2,3,4,5-Tetrahydrodipicolinate. 2,3,4,5-Tetrahydrodipicolinate + NAD+ + H2O <=> (2S,4S)-4-Hydroxy-2,3,4,5-tetrahydrodipicolinate + NADH + H+ (R04198, EC 1.17.1.8). Catalysed by 4-hydroxy-tetrahydrodipicolinate reductase: dapB (MSHRCOH1_08385). Alternatively: 2,3,4,5-Tetrahydrodipicolinate + NADP+ + H2O <=> (2S,4S)-4-Hydroxy-2,3,4,5-tetrahydrodipicolinate + NADPH + H+ (R04199, EC 1.17.1.8). Catalysed by 4-hydroxy-tetrahydrodipicolinate reductase: dapB.
Step 5: 2,3,4,5-Tetrahydrodipicolinate => LL-2,6-Diaminoheptanedioate. Reaction R07613.
Step 6: LL-2,6-Diaminoheptanedioate <=> meso-2,6-Diaminoheptanedioate (R02735, EC 5.1.1.7). Catalysed by diaminopimelate epimerase: dapF (MSHRCOH1_07735).
Step 7: meso-2,6-Diaminoheptanedioate => L-Lysine. Reaction R00451.

## Formaldehyde assimilation, ribulose monophosphate pathway (module M00345, partly present)
Step 1: D-Ribulose 5-phosphate + Formaldehyde <=> D-arabino-Hex-3-ulose 6-phosphate. Reaction R05338.
Step 2: D-arabino-Hex-3-ulose 6-phosphate <=> D-Fructose 6-phosphate. Reaction R05339.
Step 3: D-Fructose 6-phosphate <=> D-Fructose 1,6-bisphosphate. ATP + D-Fructose 6-phosphate <=> ADP + D-Fructose 1,6-bisphosphate (R00756, EC 2.7.1.11). Catalysed by 6-phosphofructokinase 1: pfkA (MSHRCOH1_04520).
Step 4: D-Fructose 1,6-bisphosphate <=> D-Glyceraldehyde 3-phosphate. D-Fructose 1,6-bisphosphate <=> Glycerone phosphate + D-Glyceraldehyde 3-phosphate (R01068, EC 4.1.2.13). Catalysed by fructose-bisphosphate aldolase, class II: fbaA (MSHRCOH1_07970).

## Further reactions
- 3-Methyl-2-oxobutanoic acid <=> L-Valine. L-Valine + 2-Oxoglutarate <=> 3-Methyl-2-oxobutanoic acid + L-Glutamate (R01214, EC 2.6.1.42). Catalysed by branched-chain amino acid aminotransferase: MSHRCOH1_05175, MSHRCOH1_08505.
- (S)-3-Methyl-2-oxopentanoic acid <=> L-Isoleucine. L-Isoleucine + 2-Oxoglutarate <=> (S)-3-Methyl-2-oxopentanoic acid + L-Glutamate (R02199, EC 2.6.1.42). Catalysed by branched-chain amino acid aminotransferase: MSHRCOH1_05175, MSHRCOH1_08505.
- N-(L-Arginino)succinate => L-Arginine + Fumarate. N-(L-Arginino)succinate <=> Fumarate + L-Arginine (R01086, EC 4.3.2.1). Catalysed by argininosuccinate lyase: argH (MSHRCOH1_02630).
- 2-Dehydro-3-deoxy-D-arabino-heptonate 7-phosphate => 3-Dehydroquinate. 2-Dehydro-3-deoxy-D-arabino-heptonate 7-phosphate <=> 3-Dehydroquinate + Orthophosphate (R03083, EC 4.2.3.4). Catalysed by 3-dehydroquinate synthase: aroB (MSHRCOH1_07335).
- 5-O-(1-Carboxyvinyl)-3-phosphoshikimate => Chorismate. 5-O-(1-Carboxyvinyl)-3-phosphoshikimate <=> Chorismate + Orthophosphate (R01714, EC 4.2.3.5). Catalysed by chorismate synthase: aroC (MSHRCOH1_00885).
- L-Methionine => S-Adenosyl-L-methionine. Orthophosphate + Diphosphate + S-Adenosyl-L-methionine <=> ATP + L-Methionine + H2O (R00177, EC 2.5.1.6). Catalysed by S-adenosylmethionine synthetase: metK (MSHRCOH1_01740).
- 1-(2-Carboxyphenylamino)-1-deoxy-D-ribulose 5-phosphate => Indoleglycerol phosphate. 1-(2-Carboxyphenylamino)-1-deoxy-D-ribulose 5-phosphate <=> Indoleglycerol phosphate + CO2 + H2O (R03508, EC 4.1.1.48). Catalysed by indole-3-glycerol phosphate synthase: trpC (MSHRCOH1_05965).
- Indoleglycerol phosphate => L-Tryptophan. L-Serine + Indoleglycerol phosphate <=> L-Tryptophan + D-Glyceraldehyde 3-phosphate + H2O (R02722, EC 4.2.1.20). Catalysed by tryptophan synthase alpha chain: trpA (MSHRCOH1_05950); tryptophan synthase beta chain: trpB (MSHRCOH1_05955).
- 3-Phosphonooxypyruvate <=> O-Phospho-L-serine. O-Phospho-L-serine + 2-Oxoglutarate <=> 3-Phosphonooxypyruvate + L-Glutamate (R04173, EC 2.6.1.52). Catalysed by phosphoserine aminotransferase: serC (MSHRCOH1_04085).
- Chorismate <=> Prephenate (R01715, EC 5.4.99.5). Catalysed by chorismate mutase: MSHRCOH1_00540.
- L-Serine + L-Homocysteine => L-Cystathionine. L-Serine + L-Homocysteine <=> L-Cystathionine + H2O (R01290, EC 4.2.1.22). Catalysed by cystathionine beta-synthase: MSHRCOH1_01855.
- L-Aspartate => L-Asparagine. ATP + L-Aspartate + L-Glutamine + H2O <=> AMP + Diphosphate + L-Asparagine + L-Glutamate (R00578, EC 6.3.5.4). Catalysed by asparagine synthase (glutamine-hydrolysing): asnB (MSHRCOH1_02915).
- O-Phospho-L-serine => L-Cysteine. O-Phospho-L-serine + Hydrogen sulfide <=> L-Cysteine + Orthophosphate (R07274, EC 2.5.1.47). Catalysed by cysteine synthase: cysK.
- L-Leucine <=> 4-Methyl-2-oxopentanoate. L-Leucine + 2-Oxoglutarate <=> 4-Methyl-2-oxopentanoate + L-Glutamate (R01090, EC 2.6.1.42). Catalysed by branched-chain amino acid aminotransferase: MSHRCOH1_05175, MSHRCOH1_08505.

## Modules complete in this genome
- Cysteine biosynthesis, serine => cysteine (M00021)
- Tryptophan biosynthesis, chorismate => tryptophan (M00023)
- Citrate cycle, first carbon oxidation, oxaloacetate => 2-oxoglutarate (M00010)
- Glycolysis, core module involving three-carbon compounds (M00002)
- Pentose phosphate pathway, non-oxidative phase, fructose-6P => ribose-5P (M00007)
